pairedModel_B2R09_Kbase.sbml_I3M17_Kbase (ashi198/FBA_analysis): Reactions with no subsystem (part 4 of 14)
Organism: an organism or community that the file does not name
1921 reactions.

391. glutathione NADP plus oxidoreductase (B2R09_Kbase.sbml_R_rxn00086_c0)
   2 GSH + NADP <=> H plus + NADPH + Oxidized glutathione  (cytosol_0)
   Note: PROTEIN_ASSOCIATION:B2R09.fsa_assembly.RAST.CDS.713

392. Glycerophosphodiester phosphodiesterase Glycerophosphoserine (B2R09_Kbase.sbml_R_rxn08668_c0)
   H2O + Glycerophosphoserine <=> H plus + L Serine + Glycerol 3 phosphate  (cytosol_0)
   Note: PROTEIN_ASSOCIATION:B2R09.fsa_assembly.RAST.CDS.2093

393. L serine ammonia lyase (B2R09_Kbase.sbml_R_rxn00165_c0)
   L Serine => NH3 + Pyruvate  (cytosol_0)
   Note: PROTEIN_ASSOCIATION:((B2R09.fsa_assembly.RAST.CDS.2224 and B2R09.fsa_assembly.RAST.CDS.2224) or B2R09.fsa_assembly.RAST.CDS.1105 or (B2R09.fsa_assembly.RAST.CDS.424 or B2R09.fsa_assembly.RAST.CDS.2851))

394. L Alanine 3 oxopropanoate aminotransferase (B2R09_Kbase.sbml_R_rxn02925_c0)
   3 Oxo 2 methylpropanoate + L Alanine <=> Pyruvate + L 3 Amino isobutyrate  (cytosol_0)
   Note: PROTEIN_ASSOCIATION:(B2R09.fsa_assembly.RAST.CDS.2134 or B2R09.fsa_assembly.RAST.CDS.2559)

395. 1 Deoxy D xylulose 5 phosphate pyruvate lyase carboxylating (B2R09_Kbase.sbml_R_rxn03909_c0)
   H plus + Pyruvate + Glyceraldehyde3 phosphate => CO2 + 1 deoxy D xylulose5 phosphate  (cytosol_0)
   Note: PROTEIN_ASSOCIATION:B2R09.fsa_assembly.RAST.CDS.3363

396. pyridoxine 5 phosphate synthase (B2R09_Kbase.sbml_R_rxn04070_c0)
   1 deoxy D xylulose5 phosphate + 3 Amino 2 oxopropyl phosphate => H plus + Phosphate + 2 H2O + Pyridoxine phosphate  (cytosol_0)
   Note: PROTEIN_ASSOCIATION:B2R09.fsa_assembly.RAST.CDS.2490

397. glycerol 3 phosphate acyltransferase C14 1 (B2R09_Kbase.sbml_R_rxn08548_c0)
   2 H plus + Glycerol 3 phosphate + Tetradecenoyl ACP => ACP + 1 tetradec 7 enoyl sn glycerol 3 phosphate  (cytosol_0)
   Note: PROTEIN_ASSOCIATION:(B2R09.fsa_assembly.RAST.CDS.3231 or B2R09.fsa_assembly.RAST.CDS.142)

398. Lysophospholipase L1 2 acylglycerophosphotidate n C14 1 periplasm (B2R09_Kbase.sbml_R_rxn08798_c0)
   H2O + 1 tetradec 7 enoyl sn glycerol 3 phosphate => 2 H plus + Glycerol 3 phosphate + tetradecenoate  (cytosol_0)
   Note: PROTEIN_ASSOCIATION:B2R09.fsa_assembly.RAST.CDS.3007

399. 4 methyl trans pent 2 enoyl ACP NAD plus oxidoreductase A specific (B2R09_Kbase.sbml_R_rxn05445_c0)
   H plus + NADH + 4 methyl trans pent 2 enoyl ACP => NAD + 4 methyl pentanoyl ACP  (cytosol_0)
   Note: PROTEIN_ASSOCIATION:(B2R09.fsa_assembly.RAST.CDS.3514 or B2R09.fsa_assembly.RAST.CDS.2858)

400. 12 methyl trans tridec 2 enoyl ACP NAD plus oxidoreductase A specific (B2R09_Kbase.sbml_R_rxn05449_c0)
   H plus + NADH + 12 methyl trans tridec 2 enoyl ACP => NAD + 12 methyl tridecanoyl ACP  (cytosol_0)
   Note: PROTEIN_ASSOCIATION:(B2R09.fsa_assembly.RAST.CDS.3514 or B2R09.fsa_assembly.RAST.CDS.2858)

401. 4 Carboxymuconolactone carboxy lyase (B2R09_Kbase.sbml_R_rxn02483_c0)
   H plus + 4 Carboxymuconolactone => CO2 + 3 oxoadipate enol lactone  (cytosol_0)
   Note: PROTEIN_ASSOCIATION:(B2R09.fsa_assembly.RAST.CDS.1590 or B2R09.fsa_assembly.RAST.CDS.698 or B2R09.fsa_assembly.RAST.CDS.477 or B2R09.fsa_assembly.RAST.CDS.2604)

402. 4 carboxymethylbut 3 en 4 olide enol lactonohydrolase (B2R09_Kbase.sbml_R_rxn02144_c0)
   H2O + 3 oxoadipate enol lactone => H plus + 3 Oxoadipate  (cytosol_0)
   Note: PROTEIN_ASSOCIATION:(B2R09.fsa_assembly.RAST.CDS.2849 or B2R09.fsa_assembly.RAST.CDS.1234 or B2R09.fsa_assembly.RAST.CDS.478 or B2R09.fsa_assembly.RAST.CDS.1736)

403. IMP NAD plus oxidoreductase (B2R09_Kbase.sbml_R_rxn00834_c0)
   NAD + H2O + IMP <=> H plus + NADH + XMP  (cytosol_0)
   Note: PROTEIN_ASSOCIATION:B2R09.fsa_assembly.RAST.CDS.3508

404. succinyl CoA glycine C succinyltransferase decarboxylating (B2R09_Kbase.sbml_R_rxn00599_c0)
   H plus + Glycine + Succinyl CoA => CoA + CO2 + 5 Aminolevulinate  (cytosol_0)
   Note: PROTEIN_ASSOCIATION:B2R09.fsa_assembly.RAST.CDS.3435

405. 5 aminolevulinate hydro lyase adding 5 aminolevulinate and cyclizing porphobilinogen forming (B2R09_Kbase.sbml_R_rxn00029_c0)
   2 5 Aminolevulinate => H plus + 2 H2O + Porphobilinogen  (cytosol_0)
   Note: PROTEIN_ASSOCIATION:B2R09.fsa_assembly.RAST.CDS.3263

406. S methylmethionine homocysteine transmethylase (B2R09_Kbase.sbml_R_rxn08703_c0)
   Homocysteine + S Methyl L methionine <=> H plus + 2 L Methionine  (cytosol_0)
   Note: PROTEIN_ASSOCIATION:B2R09.fsa_assembly.RAST.CDS.2111

407. ATP L methionine S adenosyltransferase (B2R09_Kbase.sbml_R_rxn00126_c0)
   ATP + H2O + L Methionine => PPi + H plus + Phosphate + S Adenosyl L methionine  (cytosol_0)
   Note: PROTEIN_ASSOCIATION:B2R09.fsa_assembly.RAST.CDS.2868

408. S Adenosyl L methionine L homocysteine S methyltransferase (B2R09_Kbase.sbml_R_rxn00452_c0)
   S Adenosyl L methionine + Homocysteine => H plus + S Adenosyl homocysteine + L Methionine  (cytosol_0)
   Note: PROTEIN_ASSOCIATION:B2R09.fsa_assembly.RAST.CDS.2111

409. S adenosyl L methionine E prop 1 ene 1 2 3 tricarboxylate 2 O methyltransferase (B2R09_Kbase.sbml_R_rxn04016_c0)
   S Adenosyl L methionine + trans Aconitate <=> S Adenosyl homocysteine + E 3 Methoxycarbonylpent 2 enedioate  (cytosol_0)
   Note: PROTEIN_ASSOCIATION:B2R09.fsa_assembly.RAST.CDS.1539

410. S adenosyl L methionine 3 all trans octaprenylbenzene 1 2 diol 2 O methyltransferase (B2R09_Kbase.sbml_R_rxn03395_c0)
   S Adenosyl L methionine + 2 Octaprenyl 6 hydroxyphenol <=> H plus + S Adenosyl homocysteine + 2 Octaprenyl 6 methoxyphenol  (cytosol_0)
   Note: PROTEIN_ASSOCIATION:(B2R09.fsa_assembly.RAST.CDS.1087 or B2R09.fsa_assembly.RAST.CDS.1087)

411. S adenosyl L methionine sarcosine N methyltransferase (B2R09_Kbase.sbml_R_rxn05010_c0)
   H plus + S Adenosyl homocysteine + Dimethylglycine => S Adenosyl L methionine + Sarcosine  (cytosol_0)
   Note: PROTEIN_ASSOCIATION:Unknown

412. coproporphyrinogen III S adenosyl L methionine oxidoreductasedecarboxylating (B2R09_Kbase.sbml_R_rxn04704_c0)
   2 S Adenosyl L methionine + CoproporphyrinogenIII => 2 CO2 + 2 L Methionine + ProtoporphyrinogenIX + 2 5 Deoxyadenosine  (cytosol_0)
   Note: PROTEIN_ASSOCIATION:B2R09.fsa_assembly.RAST.CDS.2674

413. L methionine oxidized thioredoxin S oxidoreductase (B2R09_Kbase.sbml_R_rxn06077_c0)
   H2O + L Methionine + trdox <=> trdrd + L Methionine S oxide  (cytosol_0)
   Note: PROTEIN_ASSOCIATION:(B2R09.fsa_assembly.RAST.CDS.365 or B2R09.fsa_assembly.RAST.CDS.1111 or B2R09.fsa_assembly.RAST.CDS.1887)

414. O acetyl L homoserine acetate lyase L homocysteine forming (B2R09_Kbase.sbml_R_rxn06078_c0)
   H2S2O3 + trdrd + O Acetyl L homoserine => H plus + Acetate + Homocysteine + Sulfite + trdox  (cytosol_0)
   Note: PROTEIN_ASSOCIATION:(B2R09.fsa_assembly.RAST.CDS.999 or B2R09.fsa_assembly.RAST.CDS.2611 or B2R09.fsa_assembly.RAST.CDS.2205)

415. 3 hydroxy 3 4 methylpent 3 en 1 ylglutaryl CoA acetate lyase 7 methyl 3 oxooct 6 enoyl CoA forming (B2R09_Kbase.sbml_R_rxn07879_c0)
   3 Hydroxy 3 4 methylpent 3 en 1 ylglutaryl CoA <=> Acetate + 7 Methyl 3 oxo 6 octenoyl CoA  (cytosol_0)
   Note: PROTEIN_ASSOCIATION:B2R09.fsa_assembly.RAST.CDS.2582

416. N2 Acetyl L ornithine amidohydrolase (B2R09_Kbase.sbml_R_rxn00469_c0)
   H2O + N Acetylornithine <=> Ornithine + Acetate  (cytosol_0)
   Note: PROTEIN_ASSOCIATION:B2R09.fsa_assembly.RAST.CDS.386

417. UDP 3 O 3R 3 hydroxymyristoyl N acetylglucosamine amidohydrolase (B2R09_Kbase.sbml_R_rxn03146_c0)
   H2O + UDP 3 O beta hydroxymyristoyl N acetylglucosamine <=> Acetate + UDP 3 O beta hydroxymyristoyl D glucosamine  (cytosol_0)
   Note: PROTEIN_ASSOCIATION:B2R09.fsa_assembly.RAST.CDS.2898

418. Acetaldehyde NADP plus oxidoreductase (B2R09_Kbase.sbml_R_rxn00507_c0)
   H2O + NADP + Acetaldehyde <=> 2 H plus + NADPH + Acetate  (cytosol_0)
   Note: PROTEIN_ASSOCIATION:(B2R09.fsa_assembly.RAST.CDS.1280 or B2R09.fsa_assembly.RAST.CDS.2342)

419. O Acetyl L homoserine succinate lyase adding cysteine (B2R09_Kbase.sbml_R_rxn02302_c0)
   L Cysteine + O Acetyl L homoserine <=> H plus + Acetate + Cystathionine  (cytosol_0)
   Note: PROTEIN_ASSOCIATION:B2R09.fsa_assembly.RAST.CDS.425

420. RXN 721d (B2R09_Kbase.sbml_R_rxn28338_c0)
   L Cysteine + O Acetyl L homoserine <=> H plus + Acetate + L Cystathionine  (cytosol_0)
   Note: PROTEIN_ASSOCIATION:B2R09.fsa_assembly.RAST.CDS.425

421. N acetyl L citrulline amidohydrolase (B2R09_Kbase.sbml_R_rxn15972_c0)
   H2O + N Acetyl L citrulline <=> Acetate + Citrulline  (cytosol_0)
   Note: PROTEIN_ASSOCIATION:B2R09.fsa_assembly.RAST.CDS.386

422. L Citrulline L aspartate ligase AMP forming (B2R09_Kbase.sbml_R_rxn01434_c0)
   ATP + L Aspartate + Citrulline => PPi + 2 H plus + AMP + L Argininosuccinate  (cytosol_0)
   Note: PROTEIN_ASSOCIATION:B2R09.fsa_assembly.RAST.CDS.1106

423. precorrin 3A NADH oxygen oxidoreductase 20 hydroxylating (B2R09_Kbase.sbml_R_rxn03532_c0)
   2 H plus + NADH + O2 + Precorrin 3A => NAD + H2O + Precorrin 3B  (cytosol_0)
   Note: PROTEIN_ASSOCIATION:B2R09.fsa_assembly.RAST.CDS.2256

424. 3 Phospho D glycerate NAD plus 2 oxidoreductase (B2R09_Kbase.sbml_R_rxn01101_c0)
   NAD + 3 Phosphoglycerate <=> H plus + NADH + 3 Phosphonooxypyruvate  (cytosol_0)
   Note: PROTEIN_ASSOCIATION:(B2R09.fsa_assembly.RAST.CDS.3063 or B2R09.fsa_assembly.RAST.CDS.394 or B2R09.fsa_assembly.RAST.CDS.1445)

425. CMP 3 deoxy D manno oct 2 ulosonate KDO lipid IVA 3 deoxy D manno oct 2 ulosonate transferase (B2R09_Kbase.sbml_R_rxn03439_c0)
   CMP KDO + KDO lipid IVA <=> H plus + CMP + kdo2 lipid iva  (cytosol_0)
   Note: PROTEIN_ASSOCIATION:(B2R09.fsa_assembly.RAST.CDS.2434 or B2R09.fsa_assembly.RAST.CDS.1227)

426. Lysophospholipase L1 2 acylglycerophosphoethanolamine n C18 0 periplasm (B2R09_Kbase.sbml_R_rxn08808_c0)
   H plus + H2O + L 2 Lysophosphatidylethanolamine => Glycerophosphoethanolamine + ocdca  (cytosol_0)
   Note: PROTEIN_ASSOCIATION:B2R09.fsa_assembly.RAST.CDS.3007

427. sn Glycero 3 phosphoethanolamine glycerophosphohydrolase (B2R09_Kbase.sbml_R_rxn01073_c0)
   H2O + Glycerophosphoethanolamine => H plus + Glycerol 3 phosphate + Aminoethanol  (cytosol_0)
   Note: PROTEIN_ASSOCIATION:B2R09.fsa_assembly.RAST.CDS.2093

428. Hexadecanoyl acyl carrier protein malonyl CoA C acyltransferasedecarboxylating oxoacyl and enoyl reducing (B2R09_Kbase.sbml_R_rxn05328_c0)
   H plus + NADH + 2E Hexadecenoyl acp => NAD + hexadecanoyl acp  (cytosol_0)
   Note: PROTEIN_ASSOCIATION:(B2R09.fsa_assembly.RAST.CDS.3514 or B2R09.fsa_assembly.RAST.CDS.2858)

429. 3 Oxooctodecanoyl ACP malonyl acyl carrier protein C acyltransferase decarboxylating (B2R09_Kbase.sbml_R_rxn05460_c0)
   Malonyl acyl carrierprotein + hexadecanoyl acp => CO2 + ACP + 3 Oxooctodecanoyl ACP  (cytosol_0)
   Note: PROTEIN_ASSOCIATION:(B2R09.fsa_assembly.RAST.CDS.2857 or B2R09.fsa_assembly.RAST.CDS.144)

430. Tetradecanoyl acyl carrier protein malonyl CoA C acyltransferasedecarboxylating oxoacyl and enoyl reducing (B2R09_Kbase.sbml_R_rxn05323_c0)
   2 H plus + NADH + 2E Tetradecenoyl acp => NAD + Myristoyl ACP  (cytosol_0)
   Note: PROTEIN_ASSOCIATION:(B2R09.fsa_assembly.RAST.CDS.3514 or B2R09.fsa_assembly.RAST.CDS.2858)

431. Tetradecanoyl acyl carrier protein malonyl acyl carrier protein C acyltransferase decarboxylating (B2R09_Kbase.sbml_R_rxn05344_c0)
   Myristoyl ACP + Malonyl acyl carrierprotein => CO2 + ACP + 3 oxohexadecanoyl acp  (cytosol_0)
   Note: PROTEIN_ASSOCIATION:(B2R09.fsa_assembly.RAST.CDS.2857 or B2R09.fsa_assembly.RAST.CDS.144)

432. 3R 3 Hydroxypalmitoyl acyl carrier protein NADP plus oxidoreductase (B2R09_Kbase.sbml_R_rxn05336_c0)
   NADP + R 3 hydroxypalmitoyl acyl carrierprotein <=> NADPH + 3 oxohexadecanoyl acp  (cytosol_0)
   Note: PROTEIN_ASSOCIATION:B2R09.fsa_assembly.RAST.CDS.141

433. R05075 (B2R09_Kbase.sbml_R_rxn06848_c0)
   Myristoyl ACP + Lauroyl KDO2 lipid IVA => ACP + kdo2 lipid a  (cytosol_0)
   Note: PROTEIN_ASSOCIATION:Unknown

434. RXN0 5118c (B2R09_Kbase.sbml_R_rxn08710_c0)
   3 H plus + ADP L glycero D manno heptose + kdo2 lipid a => ADP + heptosyl kdo2 lipidA  (cytosol_0)
   Note: PROTEIN_ASSOCIATION:Unknown

435. RXN0 5061c (B2R09_Kbase.sbml_R_rxn08711_c0)
   ADP L glycero D manno heptose + heptosyl kdo2 lipidA => ADP + heptosyl heptosyl kdo2 lipidA  (cytosol_0)
   Note: PROTEIN_ASSOCIATION:Unknown

436. LPS heptose kinase I LPS core synthesis (B2R09_Kbase.sbml_R_rxn08708_c0)
   ATP + heptosyl heptosyl kdo2 lipidA => 4 H plus + ADP + phospho heptosyl heptosyl kdo2 lipidA  (cytosol_0)
   Note: PROTEIN_ASSOCIATION:Unknown

437. Lysophospholipase L1 2 acylglycerophosphoethanolamine n C14 1 periplasm (B2R09_Kbase.sbml_R_rxn08805_c0)
   H2O + 1 Acyl sn glycero 3 phosphoethanolamine tetradec 7 enoyl <=> H plus + Glycerophosphoethanolamine + tetradecenoate  (cytosol_0)
   Note: PROTEIN_ASSOCIATION:B2R09.fsa_assembly.RAST.CDS.3007

438. 14 methyl trans hexa dec 2 enoyl ACP NAD plus oxidoreductase A specific (B2R09_Kbase.sbml_R_rxn05438_c0)
   H plus + NADH + 14 methyl trans hexa dec 2 enoyl ACP => NAD + 14 methyl hexa decanoyl ACP  (cytosol_0)
   Note: PROTEIN_ASSOCIATION:(B2R09.fsa_assembly.RAST.CDS.3514 or B2R09.fsa_assembly.RAST.CDS.2858)

439. Nicotinate nucleotide dimethylbenzimidazole phospho D ribosyltransferase (B2R09_Kbase.sbml_R_rxn02897_c0)
   Nicotinate ribonucleotide + Dimethylbenzimidazole <=> H plus + Niacin + alpha Ribazole 5 phosphate  (cytosol_0)
   Note: PROTEIN_ASSOCIATION:B2R09.fsa_assembly.RAST.CDS.3015

440. S Adenosyl L methionine uroporphyrin III C methyltransferase (B2R09_Kbase.sbml_R_rxn02056_c0)
   2 H plus + Siroheme <=> Sirohydrochlorin + Fe2 plus  (cytosol_0)
   Note: PROTEIN_ASSOCIATION:B2R09.fsa_assembly.RAST.CDS.3327

441. L threonine NAD plus oxidoreductase (B2R09_Kbase.sbml_R_rxn01068_c0)
   NAD + L Threonine <=> H plus + NADH + L 2 Amino acetoacetate  (cytosol_0)
   Note: PROTEIN_ASSOCIATION:(B2R09.fsa_assembly.RAST.CDS.1433 or B2R09.fsa_assembly.RAST.CDS.782)

442. dTDP 6 deoxy L mannose NADP plus 4 oxidoreductase (B2R09_Kbase.sbml_R_rxn02003_c0)
   NADP + dTDP rhamnose <=> H plus + NADPH + dTDP 4 oxo L rhamnose  (cytosol_0)
   Note: PROTEIN_ASSOCIATION:B2R09.fsa_assembly.RAST.CDS.1650

443. S Formylglutathione hydrolase (B2R09_Kbase.sbml_R_rxn00377_c0)
   H2O + S Formylglutathione <=> H plus + GSH + Formate  (cytosol_0)
   Note: PROTEIN_ASSOCIATION:B2R09.fsa_assembly.RAST.CDS.2037

444. S Lactoylglutathione methylglyoxal lyase isomerizing (B2R09_Kbase.sbml_R_rxn01834_c0)
   R S Lactoylglutathione <=> GSH + 2 Oxopropanal  (cytosol_0)
   Note: PROTEIN_ASSOCIATION:(B2R09.fsa_assembly.RAST.CDS.2360 or B2R09.fsa_assembly.RAST.CDS.1049)

445. 4 amino 2 methyl 5 phosphomethylpyrimidine synthetase (B2R09_Kbase.sbml_R_rxn08131_c0)
   NAD + H2O + AIR <=> 4 H plus + NADH + 2 Formate + 4 Amino 5 phosphomethyl 2 methylpyrimidine  (cytosol_0)
   Note: PROTEIN_ASSOCIATION:B2R09.fsa_assembly.RAST.CDS.414

446. thiC gene name (B2R09_Kbase.sbml_R_rxn20643_c0)
   S Adenosyl L methionine + AIR <=> H plus + Formate + L Methionine + 5 Deoxyadenosine + 4 Amino 5 phosphomethyl 2 methylpyrimidine + CO  (cytosol_0)
   Note: PROTEIN_ASSOCIATION:B2R09.fsa_assembly.RAST.CDS.414

447. RXN0 6974c (B2R09_Kbase.sbml_R_rxn12635_c0)
   H2O + Gly Met <=> Glycine + L Methionine  (cytosol_0)
   Note: PROTEIN_ASSOCIATION:(B2R09.fsa_assembly.RAST.CDS.2882 or B2R09.fsa_assembly.RAST.CDS.3040 or B2R09.fsa_assembly.RAST.CDS.2953 or B2R09.fsa_assembly.RAST.CDS.1359)

448. RXN0 6987c (B2R09_Kbase.sbml_R_rxn12637_c0)
   H2O + gly asp L <=> Glycine + L Aspartate  (cytosol_0)
   Note: PROTEIN_ASSOCIATION:(B2R09.fsa_assembly.RAST.CDS.2882 or B2R09.fsa_assembly.RAST.CDS.3040 or B2R09.fsa_assembly.RAST.CDS.2953 or B2R09.fsa_assembly.RAST.CDS.1359)

449. Gly Phe aminopeptidase (B2R09_Kbase.sbml_R_rxn12846_c0)
   H2O + Gly Phe <=> Glycine + L Phenylalanine  (cytosol_0)
   Note: PROTEIN_ASSOCIATION:(B2R09.fsa_assembly.RAST.CDS.2882 or B2R09.fsa_assembly.RAST.CDS.3040 or B2R09.fsa_assembly.RAST.CDS.2953 or B2R09.fsa_assembly.RAST.CDS.1359)

450. glycine oxygen oxidoreductase deaminating (B2R09_Kbase.sbml_R_rxn00269_c0)
   Glycine + H2O + O2 => NH3 + H2O2 + Glyoxalate  (cytosol_0)
   Note: PROTEIN_ASSOCIATION:B2R09.fsa_assembly.RAST.CDS.415

451. 3S 3 carboxy 3 hydroxypropanoyl CoA glyoxylate lyase acetyl CoA forming (B2R09_Kbase.sbml_R_rxn00331_c0)
   Malyl CoA <=> Acetyl CoA + Glyoxalate  (cytosol_0)
   Note: PROTEIN_ASSOCIATION:B2R09.fsa_assembly.RAST.CDS.3061

452. FabH (B2R09_Kbase.sbml_R_rxn08766_c0)
   Acetyl CoA + Malonyl acyl carrierprotein => CoA + CO2 + Acetoacetyl ACP  (cytosol_0)
   Note: PROTEIN_ASSOCIATION:(B2R09.fsa_assembly.RAST.CDS.3193 or B2R09.fsa_assembly.RAST.CDS.517)

453. Acetyl CoA carbon dioxide ligase ADP forming (B2R09_Kbase.sbml_R_rxn06673_c0)
   Acetyl CoA + Carboxybiotin carboxyl carrier protein => Holo carboxylase + Malonyl CoA  (cytosol_0)
   Note: PROTEIN_ASSOCIATION:(B2R09.fsa_assembly.RAST.CDS.2004 and B2R09.fsa_assembly.RAST.CDS.1919)

454. biotin carboxyl carrier protein carbon dioxide ligase ADP forming (B2R09_Kbase.sbml_R_rxn06672_c0)
   ATP + H2CO3 + Holo carboxylase => H plus + ADP + Phosphate + Carboxybiotin carboxyl carrier protein  (cytosol_0)
   Note: PROTEIN_ASSOCIATION:(B2R09.fsa_assembly.RAST.CDS.114 and B2R09.fsa_assembly.RAST.CDS.115)

455. Lysophospholipase L1 2 acylglycerophosphoglycerol n C14 0 periplasm (B2R09_Kbase.sbml_R_rxn08811_c0)
   H2O + 1 Acyl sn glycero 3 phosphoglycerol tetradecanoyl <=> H plus + Glycerophosphoglycerol + Myristic acid  (cytosol_0)
   Note: PROTEIN_ASSOCIATION:B2R09.fsa_assembly.RAST.CDS.3007

456. Precorrin 8X 11 12 methylmutase (B2R09_Kbase.sbml_R_rxn03512_c0)
   3 H plus + Precorrin 8 <=> Hydrogenobyrinate  (cytosol_0)
   Note: PROTEIN_ASSOCIATION:B2R09.fsa_assembly.RAST.CDS.2257

457. R05224 (B2R09_Kbase.sbml_R_rxn06887_c0)
   2 ATP + 2 H2O + 2 L Glutamine + Hydrogenobyrinate => 2 H plus + 2 ADP + 2 Phosphate + 2 L Glutamate + Hydrogenobyrinate diamide  (cytosol_0)
   Note: PROTEIN_ASSOCIATION:B2R09.fsa_assembly.RAST.CDS.2264

458. Tetrahydrofolate L glutamate gamma ligase ADP forming (B2R09_Kbase.sbml_R_rxn00689_c0)
   ATP + L Glutamate + Tetrahydrofolate => H plus + ADP + Phosphate + THF L glutamate  (cytosol_0)
   Note: PROTEIN_ASSOCIATION:B2R09.fsa_assembly.RAST.CDS.2003

459. 3 Ureidoisobutyrate amidohydrolase (B2R09_Kbase.sbml_R_rxn03188_c0)
   2 H plus + H2O + 3 Ureidoisobutyrate => CO2 + NH3 + 3 Aminoisobutanoate  (cytosol_0)
   Note: PROTEIN_ASSOCIATION:B2R09.fsa_assembly.RAST.CDS.2454

460. D Glycerate NAD plus 2 oxidoreductase (B2R09_Kbase.sbml_R_rxn01011_c0)
   NAD + Glycerate <=> H plus + NADH + Hydroxypyruvate  (cytosol_0)
   Note: PROTEIN_ASSOCIATION:B2R09.fsa_assembly.RAST.CDS.2621

461. precorrin 6Y NADP plus oxidoreductase (B2R09_Kbase.sbml_R_rxn03492_c0)
   NADP + Precorrin 6B <=> H plus + NADPH + Precorrin 6A  (cytosol_0)
   Note: PROTEIN_ASSOCIATION:B2R09.fsa_assembly.RAST.CDS.2260

462. dihydrofolate NADP plus oxidoreductase (B2R09_Kbase.sbml_R_rxn01602_c0)
   NADP + Dihydrofolate <=> H plus + NADPH + Folate  (cytosol_0)
   Note: PROTEIN_ASSOCIATION:B2R09.fsa_assembly.RAST.CDS.297

463. 2 3 Dihydroxy 3 methylbutanoate NADP plus oxidoreductase isomerizing (B2R09_Kbase.sbml_R_rxn03068_c0)
   NADP + 2 3 Dihydroxy isovalerate <=> H plus + NADPH + 2 Oxo 3 hydroxyisovalerate  (cytosol_0)
   Note: PROTEIN_ASSOCIATION:B2R09.fsa_assembly.RAST.CDS.263

464. 4 methyl trans hex 2 enoyl ACP NAD plus oxidoreductase A specific (B2R09_Kbase.sbml_R_rxn05433_c0)
   H plus + NADH + 4 methyl trans hex 2 enoyl ACP => NAD + 4 methyl hexanoyl ACP  (cytosol_0)
   Note: PROTEIN_ASSOCIATION:(B2R09.fsa_assembly.RAST.CDS.3514 or B2R09.fsa_assembly.RAST.CDS.2858)

465. methionyl aminopeptidase (B2R09_Kbase.sbml_R_rxn12636_c0)
   H plus + H2O + met L ala L <=> L Methionine + L Alanine  (cytosol_0)
   Note: PROTEIN_ASSOCIATION:(B2R09.fsa_assembly.RAST.CDS.2882 or B2R09.fsa_assembly.RAST.CDS.3040 or B2R09.fsa_assembly.RAST.CDS.2953 or B2R09.fsa_assembly.RAST.CDS.1359)

466. methionyl aminopeptidase (B2R09_Kbase.sbml_R_rxn12644_c0)
   H2O + ala L Thr L <=> L Alanine + L Threonine  (cytosol_0)
   Note: PROTEIN_ASSOCIATION:(B2R09.fsa_assembly.RAST.CDS.2882 or B2R09.fsa_assembly.RAST.CDS.3040 or B2R09.fsa_assembly.RAST.CDS.2953 or B2R09.fsa_assembly.RAST.CDS.1359)

467. RXN0 6976c (B2R09_Kbase.sbml_R_rxn12639_c0)
   H2O + Ala Gln <=> L Alanine + L Glutamine  (cytosol_0)
   Note: PROTEIN_ASSOCIATION:(B2R09.fsa_assembly.RAST.CDS.2882 or B2R09.fsa_assembly.RAST.CDS.3040 or B2R09.fsa_assembly.RAST.CDS.2953 or B2R09.fsa_assembly.RAST.CDS.1359)

468. UDP N acetylmuramate L alanine ligase ADP forming (B2R09_Kbase.sbml_R_rxn02286_c0)
   ATP + L Alanine + UDP MurNAc => H plus + ADP + Phosphate + UDP N acetylmuramoyl L alanine  (cytosol_0)
   Note: PROTEIN_ASSOCIATION:B2R09.fsa_assembly.RAST.CDS.2890

469. glycerol 3 phosphate acyltransferase C16 0 (B2R09_Kbase.sbml_R_rxn08549_c0)
   2 H plus + Glycerol 3 phosphate + Palmitoyl ACP => ACP + 1 hexadecanoyl sn glycerol 3 phosphate  (cytosol_0)
   Note: PROTEIN_ASSOCIATION:(B2R09.fsa_assembly.RAST.CDS.3231 or B2R09.fsa_assembly.RAST.CDS.142)

470. 8 methyl trans non 2 enoyl ACP NAD plus oxidoreductase A specific (B2R09_Kbase.sbml_R_rxn05447_c0)
   H plus + NADH + 8 methyl trans non 2 enoyl ACP => NAD + 8 methyl nonanoyl ACP  (cytosol_0)
   Note: PROTEIN_ASSOCIATION:(B2R09.fsa_assembly.RAST.CDS.2858 or B2R09.fsa_assembly.RAST.CDS.3514)

471. Uroporphyrinogen III carboxy lyase (B2R09_Kbase.sbml_R_rxn02288_c0)
   4 H plus + UroporphyrinogenIII => 4 CO2 + CoproporphyrinogenIII  (cytosol_0)
   Note: PROTEIN_ASSOCIATION:B2R09.fsa_assembly.RAST.CDS.650

472. Lysophospholipase L2 2 acylglycerophosphoethanolamine n C16 1 (B2R09_Kbase.sbml_R_rxn08842_c0)
   H2O + 2 Acyl sn glycero 3 phosphoethanolamine hexadec 9 enoyl <=> H plus + Glycerophosphoethanolamine + hexadecenoate  (cytosol_0)
   Note: PROTEIN_ASSOCIATION:B2R09.fsa_assembly.RAST.CDS.3007

473. Hexanoyl acyl carrier protein malonyl CoA C acyltransferasedecarboxylating oxoacyl and enoyl reducing (B2R09_Kbase.sbml_R_rxn05326_c0)
   H plus + NADH + 2E Hexenoyl acp => NAD + Hexanoyl ACP  (cytosol_0)
   Note: PROTEIN_ASSOCIATION:(B2R09.fsa_assembly.RAST.CDS.2858 or B2R09.fsa_assembly.RAST.CDS.3514)

474. 3 aminopropanal NAD plus oxidoreductase (B2R09_Kbase.sbml_R_rxn00653_c0)
   2 H plus + NADH + beta Alanine <=> NAD + H2O + 3 Aminopropanal  (cytosol_0)
   Note: PROTEIN_ASSOCIATION:(B2R09.fsa_assembly.RAST.CDS.2734 or B2R09.fsa_assembly.RAST.CDS.3051 or B2R09.fsa_assembly.RAST.CDS.2250 or B2R09.fsa_assembly.RAST.CDS.1737 or B2R09.fsa_assembly.RAST.CDS.2121 or B2R09.fsa_assembly.RAST.CDS.574 or B2R09.fsa_assembly.RAST.CDS.1657 or B2R09.fsa_assembly.RAST.CDS.697 or B2R09.fsa_assembly.RAST.CDS.1589 or B2R09.fsa_assembly.RAST.CDS.2884)

475. Hexanoyl CoA acceptor 2 3 oxidoreductase (B2R09_Kbase.sbml_R_rxn03251_c0)
   H plus + FAD + Hexanoyl CoA <=> FADH2 + 2E Hexenoyl CoA  (cytosol_0)
   Note: PROTEIN_ASSOCIATION:(B2R09.fsa_assembly.RAST.CDS.1820 or B2R09.fsa_assembly.RAST.CDS.2700 or B2R09.fsa_assembly.RAST.CDS.1593 or B2R09.fsa_assembly.RAST.CDS.1702)

476. S Hydroxyhexanoyl CoA hydro lyase (B2R09_Kbase.sbml_R_rxn03250_c0)
   S Hydroxyhexanoyl CoA <=> H2O + 2E Hexenoyl CoA  (cytosol_0)
   Note: PROTEIN_ASSOCIATION:(B2R09.fsa_assembly.RAST.CDS.949 or (B2R09.fsa_assembly.RAST.CDS.1707 or B2R09.fsa_assembly.RAST.CDS.3206 or B2R09.fsa_assembly.RAST.CDS.131 or B2R09.fsa_assembly.RAST.CDS.3531 or B2R09.fsa_assembly.RAST.CDS.1828 or B2R09.fsa_assembly.RAST.CDS.1587 or B2R09.fsa_assembly.RAST.CDS.1703))

477. L Proline NAD plus 5 oxidoreductase (B2R09_Kbase.sbml_R_rxn00929_c0)
   NAD + L Proline <=> 2 H plus + NADH + 1 Pyrroline 5 carboxylate  (cytosol_0)
   Note: PROTEIN_ASSOCIATION:(B2R09.fsa_assembly.RAST.CDS.2781 or B2R09.fsa_assembly.RAST.CDS.514 or B2R09.fsa_assembly.RAST.CDS.3423)

478. Lysophospholipase L1 2 acylglycerophosphotidate n C16 1 periplasm (B2R09_Kbase.sbml_R_rxn08800_c0)
   H2O + 1 hexadec 9 enoyl sn glycerol 3 phosphate <=> 2 H plus + hexadecenoate + Glycerol 3 phosphate  (cytosol_0)
   Note: PROTEIN_ASSOCIATION:B2R09.fsa_assembly.RAST.CDS.3007

479. 10 Formyltetrahydrofolate 5 phosphoribosylglycinamide formyltransferase (B2R09_Kbase.sbml_R_rxn03004_c0)
   10 Formyltetrahydrofolate + GAR <=> H plus + Tetrahydrofolate + N Formyl GAR  (cytosol_0)
   Note: PROTEIN_ASSOCIATION:B2R09.fsa_assembly.RAST.CDS.2408

480. 3 Hydroxytetradecanoly acyl carrier protein UDP N acetyl glucosamine 3 O 3 hydroxytetradecanoyltransferase (B2R09_Kbase.sbml_R_rxn06729_c0)
   H plus + UDP N acetylglucosamine + HMA => ACP + UDP 3 O beta hydroxymyristoyl N acetylglucosamine  (cytosol_0)
   Note: PROTEIN_ASSOCIATION:(B2R09.fsa_assembly.RAST.CDS.3469 or (B2R09.fsa_assembly.RAST.CDS.3231 or B2R09.fsa_assembly.RAST.CDS.142))

481. R08557 (B2R09_Kbase.sbml_R_rxn10770_c0)
   NAD + Choline <=> H plus + NADH + Betaine aldehyde  (cytosol_0)
   Note: PROTEIN_ASSOCIATION:(B2R09.fsa_assembly.RAST.CDS.3091 or (B2R09.fsa_assembly.RAST.CDS.2176 or B2R09.fsa_assembly.RAST.CDS.573 or B2R09.fsa_assembly.RAST.CDS.2848 or B2R09.fsa_assembly.RAST.CDS.771 or B2R09.fsa_assembly.RAST.CDS.2548))

482. enoyl acyl carrier protein reductase NADH n C18 0 (B2R09_Kbase.sbml_R_rxn08396_c0)
   H plus + NADH + trans octadec 2 enoyl acyl carrier protein <=> NAD + Octadecanoyl ACP  (cytosol_0)
   Note: PROTEIN_ASSOCIATION:(B2R09.fsa_assembly.RAST.CDS.3514 or B2R09.fsa_assembly.RAST.CDS.2858)

483. ATP GMP phosphotransferase (B2R09_Kbase.sbml_R_rxn00239_c0)
   H plus + ATP + GMP <=> ADP + GDP  (cytosol_0)
   Note: PROTEIN_ASSOCIATION:B2R09.fsa_assembly.RAST.CDS.3355

484. N acetyl L glutamate 5 semialdehyde NADP plus 5 oxidoreductase phosphrylating (B2R09_Kbase.sbml_R_rxn02465_c0)
   H plus + NADPH + n acetylglutamyl phosphate => Phosphate + NADP + 2 Acetamido 5 oxopentanoate  (cytosol_0)
   Note: PROTEIN_ASSOCIATION:B2R09.fsa_assembly.RAST.CDS.3537

485. Propane 1 3 diol NAD plus 1 oxidoreductase (B2R09_Kbase.sbml_R_rxn01710_c0)
   H plus + NADH + Propanal <=> NAD + Optal  (cytosol_0)
   Note: PROTEIN_ASSOCIATION:(B2R09.fsa_assembly.RAST.CDS.573 or B2R09.fsa_assembly.RAST.CDS.2176 or B2R09.fsa_assembly.RAST.CDS.2848 or B2R09.fsa_assembly.RAST.CDS.2548 or B2R09.fsa_assembly.RAST.CDS.771)

486. urea 1 carboxylate amidohydrolase (B2R09_Kbase.sbml_R_rxn00002_c0)
   3 H plus + H2O + Allophanate => 2 CO2 + 2 NH3  (cytosol_0)
   Note: PROTEIN_ASSOCIATION:(B2R09.fsa_assembly.RAST.CDS.1549 and B2R09.fsa_assembly.RAST.CDS.1550)

487. 1 2 Carboxyphenylamino 1 deoxy D ribulose 5 phosphate carboxy lyasecyclizing (B2R09_Kbase.sbml_R_rxn02507_c0)
   H plus + 1 2 carboxyphenylamino 1 deoxyribulose 5 phosphate => CO2 + H2O + Indoleglycerol phosphate  (cytosol_0)
   Note: PROTEIN_ASSOCIATION:B2R09.fsa_assembly.RAST.CDS.3524

488. 1S 2R 1 C indol 3 ylglycerol 3 phosphate D glyceraldehyde 3 phosphate lyase (B2R09_Kbase.sbml_R_rxn01682_c0)
   Indoleglycerol phosphate <=> Glyceraldehyde3 phosphate + indol  (cytosol_0)
   Note: PROTEIN_ASSOCIATION:(B2R09.fsa_assembly.RAST.CDS.2511 and B2R09.fsa_assembly.RAST.CDS.1584)

489. L serine hydro lyase adding indole L tryptophan forming (B2R09_Kbase.sbml_R_rxn00474_c0)
   L Serine + indol => H2O + L Tryptophan  (cytosol_0)
   Note: PROTEIN_ASSOCIATION:(B2R09.fsa_assembly.RAST.CDS.1584 and B2R09.fsa_assembly.RAST.CDS.2511)

490. L serine hydro lyase adding 1 C indol 3 ylglycerol 3 phosphate L tryptophan and glyceraldehyde 3 phosphate forming (B2R09_Kbase.sbml_R_rxn01964_c0)
   L Serine + Indoleglycerol phosphate => H2O + Glyceraldehyde3 phosphate + L Tryptophan  (cytosol_0)
   Note: PROTEIN_ASSOCIATION:(B2R09.fsa_assembly.RAST.CDS.1584 and B2R09.fsa_assembly.RAST.CDS.2511)

491. pyruvate 2 oxobutanoate acetaldehydetransferase decarboxylating (B2R09_Kbase.sbml_R_rxn08043_c0)
   H plus + Pyruvate + 2 Oxobutyrate => CO2 + 2 Aceto 2 hydroxybutanoate  (cytosol_0)
   Note: PROTEIN_ASSOCIATION:(B2R09.fsa_assembly.RAST.CDS.3416 or B2R09.fsa_assembly.RAST.CDS.3415)

492. Lysophospholipase L1 2 acylglycerophosphoglycerol n C18 1 periplasm (B2R09_Kbase.sbml_R_rxn08816_c0)
   H2O + 1 Acyl sn glycero 3 phosphoglycerol octadec 11 enoyl <=> H plus + octadecenoate + Glycerophosphoglycerol  (cytosol_0)
   Note: PROTEIN_ASSOCIATION:B2R09.fsa_assembly.RAST.CDS.3007

493. N R 4 Phosphopantothenoyl L cysteine carboxy lyase (B2R09_Kbase.sbml_R_rxn02341_c0)
   H plus + R 4 Phosphopantothenoyl L cysteine => CO2 + Phosphopantetheine  (cytosol_0)
   Note: PROTEIN_ASSOCIATION:B2R09.fsa_assembly.RAST.CDS.1465

494. ATP pantetheine 4 phosphate adenylyltransferase (B2R09_Kbase.sbml_R_rxn02175_c0)
   ATP + Phosphopantetheine => PPi + Dephospho CoA  (cytosol_0)
   Note: PROTEIN_ASSOCIATION:B2R09.fsa_assembly.RAST.CDS.467

495. ATP dephospho CoA 3 phosphotransferase (B2R09_Kbase.sbml_R_rxn00100_c0)
   ATP + Dephospho CoA => H plus + ADP + CoA  (cytosol_0)
   Note: PROTEIN_ASSOCIATION:B2R09.fsa_assembly.RAST.CDS.1130

496. CMP 3 deoxy D manno oct 2 ulosonate lipid IVA 3 deoxy D manno oct 2 ulosonate transferase (B2R09_Kbase.sbml_R_rxn03182_c0)
   Lipid IVA + CMP KDO <=> H plus + CMP + KDO lipid IVA  (cytosol_0)
   Note: PROTEIN_ASSOCIATION:(B2R09.fsa_assembly.RAST.CDS.1227 or B2R09.fsa_assembly.RAST.CDS.2434)

497. Lysophospholipase L1 2 acylglycerophosphotidate n C14 0 periplasm (B2R09_Kbase.sbml_R_rxn08797_c0)
   H2O + 1 tetradecanoyl sn glycerol 3 phosphate <=> H plus + Glycerol 3 phosphate + Myristic acid  (cytosol_0)
   Note: PROTEIN_ASSOCIATION:B2R09.fsa_assembly.RAST.CDS.3007

498. ATP dTMP phosphotransferase (B2R09_Kbase.sbml_R_rxn01513_c0)
   H plus + ATP + dTMP <=> ADP + dTDP  (cytosol_0)
   Note: PROTEIN_ASSOCIATION:B2R09.fsa_assembly.RAST.CDS.2842

499. ATP dTDP phosphotransferase (B2R09_Kbase.sbml_R_rxn01512_c0)
   ATP + dTDP <=> ADP + TTP  (cytosol_0)
   Note: PROTEIN_ASSOCIATION:B2R09.fsa_assembly.RAST.CDS.3055

500. NAD kinase dTTP (B2R09_Kbase.sbml_R_rxn10060_c0)
   NAD + TTP => H plus + NADP + dTDP  (cytosol_0)
   Note: PROTEIN_ASSOCIATION:B2R09.fsa_assembly.RAST.CDS.194

501. 3R 3 Hydroxybutanoyl acyl carrier protein hydro lyase (B2R09_Kbase.sbml_R_rxn05333_c0)
   R 3 Hydroxydecanoyl acyl carrier protein <=> H plus + H2O + 2E Decenoyl acp  (cytosol_0)
   Note: PROTEIN_ASSOCIATION:B2R09.fsa_assembly.RAST.CDS.2856

502. 2 3 Dihydroxy 3 methylbutanoate NADP plus oxidoreductase isomerizing (B2R09_Kbase.sbml_R_rxn02186_c0)
   H plus + NADPH + ALCTT <=> NADP + 2 3 Dihydroxy isovalerate  (cytosol_0)
   Note: PROTEIN_ASSOCIATION:B2R09.fsa_assembly.RAST.CDS.263

503. 2 3 Dihydroxy 3 methylbutanoate hydro lyase (B2R09_Kbase.sbml_R_rxn00898_c0)
   2 3 Dihydroxy isovalerate => H2O + 3 Methyl 2 oxobutanoate  (cytosol_0)
   Note: PROTEIN_ASSOCIATION:B2R09.fsa_assembly.RAST.CDS.2076

504. 5 10 Methylenetetrahydrofolate 3 methyl 2 oxobutanoate hydroxymethyltransferase (B2R09_Kbase.sbml_R_rxn00912_c0)
   H2O + 3 Methyl 2 oxobutanoate + 5 10 Methylenetetrahydrofolate <=> Tetrahydrofolate + 2 Dehydropantoate  (cytosol_0)
   Note: PROTEIN_ASSOCIATION:B2R09.fsa_assembly.RAST.CDS.391

505. 10 Formyltetrahydrofolate 5 phosphoribosyl 5 amino 4 imidazolecarboxamide formyltransferase (B2R09_Kbase.sbml_R_rxn03137_c0)
   10 Formyltetrahydrofolate + AICAR <=> Tetrahydrofolate + FAICAR  (cytosol_0)
   Note: PROTEIN_ASSOCIATION:B2R09.fsa_assembly.RAST.CDS.1067

506. 5 6 7 8 tetrahydrofolate NADP plus oxidoreductase (B2R09_Kbase.sbml_R_rxn00686_c0)
   NADP + Tetrahydrofolate <=> H plus + NADPH + Dihydrofolate  (cytosol_0)
   Note: PROTEIN_ASSOCIATION:B2R09.fsa_assembly.RAST.CDS.297

507. 2 3 4 5 Tetrahydrodipicolinate NADP plus oxidoreductase (B2R09_Kbase.sbml_R_rxn02929_c0)
   NADP + tetrahydrodipicolinate <=> H plus + NADPH + Dihydrodipicolinate  (cytosol_0)
   Note: PROTEIN_ASSOCIATION:B2R09.fsa_assembly.RAST.CDS.1062

508. Lysophospholipase L2 2 acylglycerophosphoglycerol n C16 1 (B2R09_Kbase.sbml_R_rxn08849_c0)
   H2O + 2 Acyl sn glycero 3 phosphoglycerol hexadec 9 enoyl <=> H plus + hexadecenoate + Glycerophosphoglycerol  (cytosol_0)
   Note: PROTEIN_ASSOCIATION:B2R09.fsa_assembly.RAST.CDS.3007

509. 5 methyl trans hex 2 enoyl ACP NAD plus oxidoreductase A specific (B2R09_Kbase.sbml_R_rxn05439_c0)
   H plus + NADH + 5 methyl trans hex 2 enoyl ACP => NAD + 5 methyl hexanoyl ACP  (cytosol_0)
   Note: PROTEIN_ASSOCIATION:(B2R09.fsa_assembly.RAST.CDS.3514 or B2R09.fsa_assembly.RAST.CDS.2858)

510. NADPH oxidized thioredoxin oxidoreductase (B2R09_Kbase.sbml_R_rxn05289_c0)
   H plus + NADPH + trdox <=> NADP + trdrd  (cytosol_0)
   Note: PROTEIN_ASSOCIATION:B2R09.fsa_assembly.RAST.CDS.502

511. AMP sulfite thioredoxin disulfide oxidoreductaseadenosine 5 phosphosulfate forming (B2R09_Kbase.sbml_R_rxn05256_c0)
   trdrd + APS => H plus + AMP + Sulfite + trdox  (cytosol_0)
   Note: PROTEIN_ASSOCIATION:B2R09.fsa_assembly.RAST.CDS.3324

512. 3 oxo glutaryl acp methyl ester reductase (B2R09_Kbase.sbml_R_rxn21857_c0)
   H plus + NADPH + 3 Ketoglutaryl ACP methyl ester <=> NADP + 3 Hydroxyglutaryl ACP methyl ester  (cytosol_0)
   Note: PROTEIN_ASSOCIATION:B2R09.fsa_assembly.RAST.CDS.141

513. RXN 11477c (B2R09_Kbase.sbml_R_rxn21858_c0)
   3 Hydroxyglutaryl ACP methyl ester => H2O + Enoylglutaryl ACP methyl esters  (cytosol_0)
   Note: PROTEIN_ASSOCIATION:B2R09.fsa_assembly.RAST.CDS.3470

514. RXN 11478c (B2R09_Kbase.sbml_R_rxn21859_c0)
   H plus + NADPH + Enoylglutaryl ACP methyl esters <=> NADP + Glutaryl ACP methyl esters  (cytosol_0)
   Note: PROTEIN_ASSOCIATION:(B2R09.fsa_assembly.RAST.CDS.2858 or B2R09.fsa_assembly.RAST.CDS.3514)

515. RXN 11479c (B2R09_Kbase.sbml_R_rxn21860_c0)
   Malonyl acyl carrierprotein + Glutaryl ACP methyl esters => CO2 + ACP + 3 Ketopimeloyl ACP methyl esters  (cytosol_0)
   Note: PROTEIN_ASSOCIATION:B2R09.fsa_assembly.RAST.CDS.2857

516. 3 oxo pimeloyl acp methyl ester reductase (B2R09_Kbase.sbml_R_rxn21861_c0)
   H plus + NADPH + 3 Ketopimeloyl ACP methyl esters <=> NADP + 3 hydroxypimeloyl ACP methyl esters  (cytosol_0)
   Note: PROTEIN_ASSOCIATION:B2R09.fsa_assembly.RAST.CDS.141

517. RXN 11481c (B2R09_Kbase.sbml_R_rxn21862_c0)
   3 hydroxypimeloyl ACP methyl esters => H2O + Enoylpimeloyl ACP methyl esters  (cytosol_0)
   Note: PROTEIN_ASSOCIATION:B2R09.fsa_assembly.RAST.CDS.3470

518. RXN 11482c (B2R09_Kbase.sbml_R_rxn21863_c0)
   H plus + NADPH + Enoylpimeloyl ACP methyl esters <=> NADP + Pimelyl acyl carrier protein methyl ester  (cytosol_0)
   Note: PROTEIN_ASSOCIATION:(B2R09.fsa_assembly.RAST.CDS.3514 or B2R09.fsa_assembly.RAST.CDS.2858)

519. trimethylamine corrinoid protein Co methyltransferase (B2R09_Kbase.sbml_R_rxn24612_c0)
   H plus + CH33N + MttC Proteins <=> CH32NH + Methylated MttC Proteins  (cytosol_0)
   Note: PROTEIN_ASSOCIATION:(B2R09.fsa_assembly.RAST.CDS.689 or B2R09.fsa_assembly.RAST.CDS.1435 or B2R09.fsa_assembly.RAST.CDS.2405 or B2R09.fsa_assembly.RAST.CDS.3221 or B2R09.fsa_assembly.RAST.CDS.1431 or B2R09.fsa_assembly.RAST.CDS.343 or B2R09.fsa_assembly.RAST.CDS.1814 or B2R09.fsa_assembly.RAST.CDS.1611)

520. rxn41896 (B2R09_Kbase.sbml_R_rxn41896_c0)
   H2O + Precursor Z + 2 Thiocarboxylated MPT synthases <=> 4 H plus + Molybdopterin + 2 Thi S  (cytosol_0)
   Note: PROTEIN_ASSOCIATION:B2R09.fsa_assembly.RAST.CDS.301

521. rxn45425 (B2R09_Kbase.sbml_R_rxn45425_c0)
   S Adenosyl L methionine + GTP + Donor H2 <=> H plus + L Methionine + 5 Deoxyadenosine + Acceptor + 8S 3 8 cyclo 7 8 dihydroguanosine 5 triphosphate  (cytosol_0)
   Note: PROTEIN_ASSOCIATION:B2R09.fsa_assembly.RAST.CDS.2435

522. L aspartate 4 semialdehyde hydro lyase adding pyruvate and cyclizing 2S 4S 4 hydroxy 2 3 4 5 tetrahydrodipicolinate forming (B2R09_Kbase.sbml_R_rxn40037_c0)
   Pyruvate + L Aspartate4 semialdehyde <=> H plus + H2O + 2S 4S 4 Hydroxy 2 3 4 5 tetrahydrodipicolinate  (cytosol_0)
   Note: PROTEIN_ASSOCIATION:(B2R09.fsa_assembly.RAST.CDS.354 or B2R09.fsa_assembly.RAST.CDS.1348 or B2R09.fsa_assembly.RAST.CDS.3052)

523. rxn41287 (B2R09_Kbase.sbml_R_rxn41287_c0)
   O2 + FMNH2 <=> H plus + D Erythrose4 phosphate + Dimethylbenzimidazole + dialurate  (cytosol_0)
   Note: PROTEIN_ASSOCIATION:(B2R09.fsa_assembly.RAST.CDS.2057 or B2R09.fsa_assembly.RAST.CDS.2057)

524. 2 3 4 5 tetrahydrodipicolinate NADP plus 4 oxidoreductase (B2R09_Kbase.sbml_R_rxn39452_c0)
   H2O + NADP + tetrahydrodipicolinate <=> H plus + NADPH + 2S 4S 4 Hydroxy 2 3 4 5 tetrahydrodipicolinate  (cytosol_0)
   Note: PROTEIN_ASSOCIATION:B2R09.fsa_assembly.RAST.CDS.1062